Path2Models BMID000000142136: Benzoxazinoid biosynthesis
Organism: Mycobacterium tuberculosis (strain CCDC5180)
1 reaction and 1 gene.
The model assigns no subsystems; reactions are grouped by the KEGG pathway of their KEGG reaction, so a group may be only a fragment of its pathway. Arrows are two-way because the pipeline did not curate directions.

- indole + D-glyceraldehyde 3-phosphate ⇌ (1S,2R)-1-C-(indol-3-yl)glycerol 3-phosphate(2-) in the intracellular. (1S,2R)-1-C-(indol-3-yl)glycerol 3-phosphate D-glyceraldehyde-3-phosphate-lyase (EC 4.1.2.8, 4.2.1.20), encoded by CCDC5180_1478.